A KEGG organism pathway
Organism: Shewanella baltica OS117 (Prokaryotes > Bacteria > other Gammaproteobacteria > Shewanella)
Projected from a reference pathway through KEGG orthologs, so not all of it need apply to this organism.

[Reaction sequence 1]
1) UDP => dUDP. dUDP + Thioredoxin disulfide + H2O <=> Thioredoxin + UDP (R02018, EC 1.17.4.1). Catalysed by ribonucleoside-diphosphate reductase alpha chain: Sbal117_2149; ribonucleoside-diphosphate reductase beta chain: Sbal117_2148.
2) dUDP <=> dUTP. ATP + dUDP <=> ADP + dUTP (R02331, EC 2.7.4.6). Catalysed by nucleoside-diphosphate kinase: Sbal117_2522.
3) dUTP => dUMP. dUTP + H2O <=> dUMP + Diphosphate (R02100, EC 3.6.1.23). Catalysed by dUTP diphosphatase: Sbal117_0478.
4) dUMP => dTMP. dUMP + 5,10-Methylenetetrahydrofolate <=> Dihydrofolate + dTMP (R02101, EC 2.1.1.45). Catalysed by thymidylate synthase: Sbal117_1289.
5) dTMP => dTDP. ATP + dTMP <=> ADP + dTDP (R02094, EC 2.7.4.9). Catalysed by dTMP kinase: Sbal117_2595.
6) dTDP <=> dTTP. ATP + dTDP <=> ADP + dTTP (R02093, EC 2.7.4.6). Catalysed by nucleoside-diphosphate kinase: Sbal117_2522.

[Reaction sequence 2]
1) UMP <=> UDP. ATP + UMP <=> ADP + UDP (R00158, EC 2.7.4.22). Catalysed by uridylate kinase: Sbal117_1561.
2) UDP <=> UTP. ATP + UDP <=> ADP + UTP (R00156, EC 2.7.4.6). Catalysed by nucleoside-diphosphate kinase: Sbal117_2522.
3) UTP => CTP. ATP + UTP + Ammonia <=> ADP + Orthophosphate + CTP (R00571, EC 6.3.4.2). Catalysed by CTP synthase: Sbal117_3269. Alternatively: ATP + UTP + L-Glutamine + H2O <=> ADP + Orthophosphate + CTP + L-Glutamate (R00573, EC 6.3.4.2). Catalysed by CTP synthase: Sbal117_3269.
4) CTP <=> CDP. ATP + CDP <=> ADP + CTP (R00570, EC 2.7.4.6). Catalysed by nucleoside-diphosphate kinase: Sbal117_2522.

[Reaction sequence 3]
1) ADP => dADP. dADP + Thioredoxin disulfide + H2O <=> Thioredoxin + ADP (R02017, EC 1.17.4.1). Catalysed by ribonucleoside-diphosphate reductase alpha chain: Sbal117_2149; ribonucleoside-diphosphate reductase beta chain: Sbal117_2148.
2) dADP => dATP. ATP + dADP <=> ADP + dATP (R01137, EC 2.7.4.6). Catalysed by nucleoside-diphosphate kinase: Sbal117_2522.
3) New starting compound: GDP => dGDP. dGDP + Thioredoxin disulfide + H2O <=> GDP + Thioredoxin (R02019, EC 1.17.4.1). Catalysed by ribonucleoside-diphosphate reductase alpha chain: Sbal117_2149; ribonucleoside-diphosphate reductase beta chain: Sbal117_2148.
4) dGDP => dGTP. ATP + dGDP <=> ADP + dGTP (R01857, EC 2.7.4.6). Catalysed by nucleoside-diphosphate kinase: Sbal117_2522.
5) New starting compound: CDP => dCDP. dCDP + Thioredoxin disulfide + H2O <=> Thioredoxin + CDP (R02024, EC 1.17.4.1). Catalysed by ribonucleoside-diphosphate reductase alpha chain: Sbal117_2149; ribonucleoside-diphosphate reductase beta chain: Sbal117_2148.
6) dCDP <=> dCTP. ATP + dCDP <=> ADP + dCTP (R02326, EC 2.7.4.6). Catalysed by nucleoside-diphosphate kinase: Sbal117_2522.
7) New starting compound: UDP => dUDP. Reaction R02018 (Sbal117_2149, Sbal117_2148), as in step 1 of reaction sequence 1.
8) dUDP <=> dUTP. Reaction R02331 (Sbal117_2522), as in step 2 of reaction sequence 1.

[Reaction sequence 4]
1) L-Glutamine => Carbamoyl phosphate. 2 ATP + L-Glutamine + HCO3- + H2O <=> 2 ADP + Orthophosphate + L-Glutamate + Carbamoyl phosphate (R00575, EC 6.3.5.5). Catalysed by carbamoyl-phosphate synthase large subunit: Sbal117_3443; carbamoyl-phosphate synthase small subunit: Sbal117_3444.
2) Carbamoyl phosphate => N-Carbamoyl-L-aspartate. Carbamoyl phosphate + L-Aspartate <=> Orthophosphate + N-Carbamoyl-L-aspartate (R01397, EC 2.1.3.2). Catalysed by aspartate carbamoyltransferase catalytic subunit: Sbal117_1261.
3) N-Carbamoyl-L-aspartate <=> (S)-Dihydroorotate. (S)-Dihydroorotate + H2O <=> N-Carbamoyl-L-aspartate (R01993, EC 3.5.2.3). Catalysed by dihydroorotase: Sbal117_3483.
4) (S)-Dihydroorotate <=> Orotate. (S)-Dihydroorotate + Quinone <=> Orotate + Hydroquinone (R01868, EC 1.3.5.2). Catalysed by dihydroorotate dehydrogenase: Sbal117_2575.
5) Orotate + 5-Phospho-alpha-D-ribose 1-diphosphate <=> Orotidine 5'-phosphate. Orotidine 5'-phosphate + Diphosphate <=> Orotate + 5-Phospho-alpha-D-ribose 1-diphosphate (R01870, EC 2.4.2.10). Catalysed by orotate phosphoribosyltransferase: Sbal117_0474.
6) Orotidine 5'-phosphate => UMP. Orotidine 5'-phosphate <=> UMP + CO2 (R00965, EC 4.1.1.23). Catalysed by orotidine-5'-phosphate decarboxylase: Sbal117_2164.

[Further reactions]
- Uracil => UMP. UMP + Diphosphate <=> Uracil + 5-Phospho-alpha-D-ribose 1-diphosphate (R00966, EC 2.4.2.9). Catalysed by uracil phosphoribosyltransferase: Sbal117_1852.
- UMP => Uridine. UMP + H2O <=> Uridine + Orthophosphate (R00963, EC 3.1.3.5, 3.1.3.-). Catalysed by 5'-nucleotidase: Sbal117_3135; 5'-nucleotidase: Sbal117_1849; 5'/3'-nucleotidase: Sbal117_3263; pyrimidine 5'-nucleotidase: Sbal117_0467; 5'-nucleotidase / UDP-sugar diphosphatase: Sbal117_2720.
- Uridine => UMP. ATP + Uridine <=> ADP + UMP (R00964, EC 2.7.1.48). Catalysed by uridine kinase: Sbal117_2599.
- UMP => Uracil. UMP + H2O <=> Uracil + D-Ribose 5-phosphate (R12955, EC 3.2.2.10). Catalysed by pyrimidine/purine-5'-nucleotide nucleosidase: Sbal117_1480.
- Uridine => UMP. UTP + Uridine <=> UDP + UMP (R00967). Catalysed by uridine kinase: Sbal117_2599.
- Uridine => UMP. GTP + Uridine <=> GDP + UMP (R00968, EC 2.7.1.48). Catalysed by uridine kinase: Sbal117_2599.
- Uridine => UMP. ITP + Uridine <=> IDP + UMP (R00970). Catalysed by uridine kinase: Sbal117_2599.
- Uridine => Uracil. Uridine + H2O <=> Uracil + D-Ribose (R01080, EC 3.2.2.3, 3.2.2.8). Catalysed by pyrimidine-specific ribonucleoside hydrolase: Sbal117_0800.
- Uridine <=> Uracil. Uridine + Orthophosphate <=> Uracil + alpha-D-Ribose 1-phosphate (R01876, EC 2.4.2.2, 2.4.2.3). Catalysed by uridine phosphorylase: Sbal117_3951, Sbal117_4010; purine/pyrimidine-nucleoside phosphorylase: Sbal117_0375.
- Uridine => UMP. dGTP + Uridine <=> dGDP + UMP (R01880). Catalysed by uridine kinase: Sbal117_2599.
- Uridine => UMP. dTTP + Uridine <=> dTDP + UMP (R02097). Catalysed by uridine kinase: Sbal117_2599.
- Uridine => UMP. dCTP + Uridine <=> dCDP + UMP (R02327). Catalysed by uridine kinase: Sbal117_2599.
- Uridine => UMP. dUTP + Uridine <=> dUDP + UMP (R02332). Catalysed by uridine kinase: Sbal117_2599.
- dUMP => dUDP. ATP + dUMP <=> ADP + dUDP (R02098, EC 2.7.4.9). Catalysed by dTMP kinase: Sbal117_2595.
- dUMP => Deoxyuridine. dUMP + H2O <=> Deoxyuridine + Orthophosphate (R02102, EC 3.1.3.5, 3.1.3.89, 3.1.3.-). Catalysed by 5'-nucleotidase: Sbal117_3135; 5'-nucleotidase: Sbal117_1849; 5'/3'-nucleotidase: Sbal117_3263; 5'-deoxynucleotidase: Sbal117_2359; pyrimidine 5'-nucleotidase: Sbal117_0467; 5'-nucleotidase / UDP-sugar diphosphatase: Sbal117_2720.
- Deoxyuridine => dUMP. ATP + Deoxyuridine <=> ADP + dUMP (R02099, EC 2.7.1.21). Catalysed by thymidine kinase: Sbal117_2983.
- Deoxyuridine <=> Uracil. Deoxyuridine + Orthophosphate <=> Uracil + 2-Deoxy-D-ribose 1-phosphate (R02484, EC 2.4.2.3, 2.4.2.4). Catalysed by uridine phosphorylase: Sbal117_3951, Sbal117_4010; thymidine phosphorylase: Sbal117_3362.
- dTMP => Thymidine. dTMP + H2O <=> Thymidine + Orthophosphate (R01569, EC 3.1.3.5, 3.1.3.89, 3.1.3.-). Catalysed by 5'-nucleotidase: Sbal117_3135; 5'-nucleotidase: Sbal117_1849; 5'/3'-nucleotidase: Sbal117_3263; 5'-deoxynucleotidase: Sbal117_2359; pyrimidine 5'-nucleotidase: Sbal117_0467; 5'-nucleotidase / UDP-sugar diphosphatase: Sbal117_2720.
- Thymidine => dTMP. ATP + Thymidine <=> ADP + dTMP (R01567, EC 2.7.1.21). Catalysed by thymidine kinase: Sbal117_2983.
- dTMP => Thymine. dTMP + H2O <=> Thymine + 2-Deoxy-D-ribose 1-phosphate (R12956, EC 3.2.2.10). Catalysed by pyrimidine/purine-5'-nucleotide nucleosidase: Sbal117_1480.
- Thymidine <=> Thymine + 2-Deoxy-D-ribose 1-phosphate. Thymidine + Orthophosphate <=> Thymine + 2-Deoxy-D-ribose 1-phosphate (R01570, EC 2.4.2.2, 2.4.2.4). Catalysed by thymidine phosphorylase: Sbal117_3362; purine/pyrimidine-nucleoside phosphorylase: Sbal117_0375.
- dTTP => dTMP. dTTP + H2O <=> dTMP + Diphosphate (R11323, EC 3.6.1.9, 3.6.1.-). Catalysed by nucleoside triphosphate diphosphatase: Sbal117_3270; nucleoside triphosphate pyrophosphatase: Sbal117_3977.
- UTP => UMP. UTP + H2O <=> UMP + Diphosphate (R00662, EC 3.6.1.9, 3.6.1.-). Catalysed by nucleoside triphosphate diphosphatase: Sbal117_3270; nucleoside triphosphate pyrophosphatase: Sbal117_3977; UTP pyrophosphatase: Sbal117_1771.
- UTP => dUTP. UTP + Formate <=> dUTP + CO2 + H2O (R11635, EC 1.1.98.6). Catalysed by ribonucleoside-triphosphate reductase (formate): Sbal117_1778.
- CTP => CMP. CTP + H2O <=> CMP + Diphosphate (R00515, EC 3.6.1.9, 3.6.1.-). Catalysed by nucleoside triphosphate diphosphatase: Sbal117_3270; nucleoside triphosphate pyrophosphatase: Sbal117_3977.
- CMP => Cytosine. CMP + H2O <=> Cytosine + D-Ribose 5-phosphate (R00510, EC 3.2.2.10). Catalysed by pyrimidine/purine-5'-nucleotide nucleosidase: Sbal117_1480.
- Cytosine => Uracil. Cytosine + H2O <=> Uracil + Ammonia (R00974, EC 3.5.4.1). Catalysed by cytosine/creatinine deaminase: Sbal117_3217.
- Cytosine <=> Cytidine. Cytidine + Orthophosphate <=> Cytosine + alpha-D-Ribose 1-phosphate (R02296, EC 2.4.2.2). Catalysed by purine/pyrimidine-nucleoside phosphorylase: Sbal117_0375.
- Cytidine => CMP. ATP + Cytidine <=> ADP + CMP (R00513, EC 2.7.1.48). Catalysed by uridine kinase: Sbal117_2599.
- CMP => Cytidine. CMP + H2O <=> Cytidine + Orthophosphate (R00511, EC 3.1.3.5, 3.1.3.-). Catalysed by 5'-nucleotidase: Sbal117_3135; 5'-nucleotidase: Sbal117_1849; 5'/3'-nucleotidase: Sbal117_3263; pyrimidine 5'-nucleotidase: Sbal117_0467; 5'-nucleotidase / UDP-sugar diphosphatase: Sbal117_2720.
- Cytidine => CMP. UTP + Cytidine <=> UDP + CMP (R00516). Catalysed by uridine kinase: Sbal117_2599.
- CMP <=> CDP. ATP + CMP <=> ADP + CDP (R00512, EC 2.7.4.25). Catalysed by CMP/dCMP kinase: Sbal117_2159.
- dCMP => dUMP. dCMP + H2O <=> dUMP + Ammonia (R01663, EC 3.5.4.12). Catalysed by dCMP deaminase: Sbal117_4572.
- dCMP => Deoxycytidine. dCMP + H2O <=> Deoxycytidine + Orthophosphate (R01664, EC 3.1.3.5, 3.1.3.89, 3.1.3.-). Catalysed by 5'-nucleotidase: Sbal117_3135; 5'-nucleotidase: Sbal117_1849; 5'/3'-nucleotidase: Sbal117_3263; 5'-deoxynucleotidase: Sbal117_2359; pyrimidine 5'-nucleotidase: Sbal117_0467; 5'-nucleotidase / UDP-sugar diphosphatase: Sbal117_2720.
- dCMP <=> dCDP. ATP + dCMP <=> ADP + dCDP (R01665, EC 2.7.4.25). Catalysed by CMP/dCMP kinase: Sbal117_2159.
- 2'-Deoxy-5-hydroxymethylcytidine-5'-diphosphate => 2'-Deoxy-5-hydroxymethylcytidine-5'-triphosphate. 2'-Deoxy-5-hydroxymethylcytidine-5'-diphosphate + ATP <=> 2'-Deoxy-5-hydroxymethylcytidine-5'-triphosphate + ADP (R00139, EC 2.7.4.6). Catalysed by nucleoside-diphosphate kinase: Sbal117_2522.
- Deoxycytidine => Deoxyuridine. Deoxycytidine + H2O <=> Deoxyuridine + Ammonia (R02485, EC 3.5.4.5). Catalysed by cytidine deaminase: Sbal117_1807.
- dCTP => dUTP. dCTP + H2O <=> dUTP + Ammonia (R02325, EC 3.5.4.13). Catalysed by dCTP deaminase: Sbal117_2598.
- Cytidine => CMP. GTP + Cytidine <=> GDP + CMP (R00517, EC 2.7.1.48). Catalysed by uridine kinase: Sbal117_2599.
- Cytidine => CMP. dATP + Cytidine <=> dADP + CMP (R01548). Catalysed by uridine kinase: Sbal117_2599.
- Cytidine => Uridine. Cytidine + H2O <=> Uridine + Ammonia (R01878, EC 3.5.4.5). Catalysed by cytidine deaminase: Sbal117_1807.
- Cytidine => CMP. dGTP + Cytidine <=> dGDP + CMP (R02091). Catalysed by uridine kinase: Sbal117_2599.
- Cytidine => Cytosine. Cytidine + H2O <=> Cytosine + D-Ribose (R02137, EC 3.2.2.8). Catalysed by pyrimidine-specific ribonucleoside hydrolase: Sbal117_0800.
- Cytidine => CMP. dCTP + Cytidine <=> dCDP + CMP (R02371). Catalysed by uridine kinase: Sbal117_2599.
- Cytidine => CMP. dUTP + Cytidine <=> dUDP + CMP (R02372). Catalysed by uridine kinase: Sbal117_2599.
- CTP => dCTP. CTP + Formate <=> dCTP + CO2 + H2O (R11636, EC 1.1.98.6). Catalysed by ribonucleoside-triphosphate reductase (formate): Sbal117_1778.
- 5-Methylcytosine => Thymine. 5-Methylcytosine + H2O <=> Thymine + Ammonia (R01411, EC 3.5.4.1). Catalysed by cytosine/creatinine deaminase: Sbal117_3217.
- 2',3'-Cyclic UMP => 3'-UMP. 2',3'-Cyclic UMP + H2O <=> 3'-UMP (R03538, EC 3.1.4.16). Catalysed by 2',3'-cyclic-nucleotide 2'-phosphodiesterase / 3'-nucleotidase: Sbal117_2767.
- 3'-UMP => Uridine. 3'-UMP + H2O <=> Uridine + Orthophosphate (R01877, EC 3.1.3.6). Catalysed by 2',3'-cyclic-nucleotide 2'-phosphodiesterase / 3'-nucleotidase: Sbal117_2767; 5'/3'-nucleotidase: Sbal117_3263.
- 2',3'-Cyclic CMP => 3'-CMP. 2',3'-Cyclic CMP + H2O <=> 3'-CMP (R03929, EC 3.1.4.16). Catalysed by 2',3'-cyclic-nucleotide 2'-phosphodiesterase / 3'-nucleotidase: Sbal117_2767.
- 3'-CMP => Cytidine. 3'-CMP + H2O <=> Cytidine + Orthophosphate (R02370, EC 3.1.3.6). Catalysed by 2',3'-cyclic-nucleotide 2'-phosphodiesterase / 3'-nucleotidase: Sbal117_2767; 5'/3'-nucleotidase: Sbal117_3263.

[Compounds on the reference map, across all species]
UDP; DNA; RNA; CMP; CTP; L-Glutamine; UTP; Urea; beta-Alanine; UMP; Uracil; CDP; 5-Phospho-alpha-D-ribose 1-diphosphate; Carbamoyl phosphate; Thymine; Thymidine; 3-Oxopropanoate; dCMP; Orotate; Uridine; (S)-Dihydroorotate; dTDP; dTMP; dUMP; Cytosine; Malonate; 5,6-Dihydrouracil; N-Carbamoyl-L-aspartate; dCTP; dTTP; dUTP; Cytidine; Deoxyuridine; 2-Deoxy-D-ribose 1-phosphate; dCDP; Barbiturate; Deoxycytidine; 3',5'-Cyclic CMP; 3-Hydroxypropanoate; Orotidine 5'-phosphate; Pseudouridine 5'-phosphate; (R)-3-Amino-2-methylpropanoate; dUDP; 3'-UMP; Carbamate; Pseudouridine; Methylmalonate; 2',3'-Cyclic CMP; 2',3'-Cyclic UMP; 5-Methylcytosine; 3-Ureidopropionate; 5-Hydroxymethyldeoxycytidylate; 5-Methylbarbiturate; 3'-CMP; P1,P4-Bis(5'-uridyl) tetraphosphate; 2'-Deoxy-5-hydroxymethylcytidine-5'-diphosphate; 2'-Deoxy-5-hydroxymethylcytidine-5'-triphosphate; 3-Oxo-3-ureidopropanoate; (Z)-3-Ureidoacrylate peracid; (Z)-3-Peroxyaminoacrylate; Aminoacrylate; Ureidoacrylate; 3-Oxo-3-ureidoisobutyrate; (R)-5,6-Dihydrothymine; (R)-3-Ureidoisobutyrate; 3',5'-Cyclic UMP

The pathway described above: Pyrimidine metabolism - Shewanella baltica OS117
KEGG pathway sbs00240
Class: Metabolism > Nucleotide metabolism

[Modules complete in this genome]
- Pyrimidine ribonucleotide biosynthesis, UMP => UDP/UTP,CDP/CTP (M00052)
- Deoxyribonucleotide biosynthesis, ADP/GDP/CDP/UDP => dATP/dGTP/dCTP/dUTP (M00053)
- Pyrimidine deoxyribonucleotide biosynthesis, UDP => dTTP (M00938)

[Related pathways]
- Pentose phosphate pathway; Arginine biosynthesis; Alanine, aspartate and glutamate metabolism; Valine, leucine and isoleucine degradation; beta-Alanine metabolism
